bin_003 (David-Lee86/min-com-choc): lipid IVA biosynthesis
Organism: an organism or community that the file does not name
6 reactions and 6 genes.

1. (R)-3-Hydroxytetradecanoly-[acyl-carrier-protein]:UDP-N-acetyl-
   UDP-N-acetyl-α-D-glucosamine + a (3R)-3-hydroxytetradecanoyl-[acp] => UDP-3-O-[(3R)-3-hydroxymyristoyl]-N-acetyl-α-D-glucosamine + a soluble [acyl-carrier protein]  (cytosol)
   Genes: bin_003_contig4_175659_176447_+

2. UDP-3-O-acetylglucosamine deacetylase
   UDP-3-O-[(3R)-3-hydroxymyristoyl]-N-acetyl-α-D-glucosamine + H2O => UDP-3-O-[(3R)-3-hydroxymyristoyl]-α-D-glucosamine + acetate  (cytosol)
   Genes: bin_003_contig4_78622_79539_+

3. UDP-3-O-(3-hydroxymyristoyl)glucosamine acyltransferase
   a (3R)-3-hydroxytetradecanoyl-[acp] + UDP-3-O-[(3R)-3-hydroxymyristoyl]-α-D-glucosamine => UDP-2-N,3-O-bis[(3R)-3-hydroxytetradecanoyl]-α-D-glucosamine + a soluble [acyl-carrier protein] + H+  (cytosol)
   Genes: bin_003_contig4_173980_175005_+

4. UDP-2,3-bis(3-hydroxytetradecanoyl)-beta-D-glucosamine:2,3-bis-(3-
   lipid X (E. coli) + UDP-2-N,3-O-bis[(3R)-3-hydroxytetradecanoyl]-α-D-glucosamine => lipid A disaccharide (E. coli) + UDP + H+  (cytosol)
   Genes: bin_003_contig4_176451_177599_+

5. ATP:2,3,2',3'-tetrakis(3-hydroxytetradecanoyl)-D-glucosaminyl-beta-
   lipid A disaccharide (E. coli) + ATP => lipid IVA (E. coli) + ADP + H+  (cytosol)
   Genes: bin_003_contig12_377464_378465_-

6. UDP-2,3-bis(3-hydroxytetradecanoyl)glucosamine diphosphatase
   H2O + UDP-2-N,3-O-bis[(3R)-3-hydroxytetradecanoyl]-α-D-glucosamine => 2 H+ + lipid X (E. coli) + UMP  (cytosol)
   Genes: bin_003_contig10_260005_260721_+

Genes: bin_003_contig4_78622_79539_+, bin_003_contig12_377464_378465_-, bin_003_contig4_176451_177599_+, bin_003_contig4_175659_176447_+, bin_003_contig10_260005_260721_+, bin_003_contig4_173980_175005_+